Arginine and proline metabolism in Staphylococcus arlettae CVD059
Subsystem of EMBL GEMs Staphylococcus arlettae CVD059, a genome-scale metabolic model of Staphylococcus arlettae CVD059. It holds 22 reactions and 24 genes.
The model file names no subsystems; reactions are grouped by the subsystem or pathway that their identifiers have in BiGG, VMH, KEGG or MetaCyc, so a group may be only a fragment of its pathway.

1. 4-aminobutyrate transaminase (ABTA), EC 2.6.1.19
   4-Aminobutanoate + 2-Oxoglutarate => L-Glutamate + Succinic semialdehyde  (cytosol)
   Genes: WP_002509869.1

2. N-acetylglutamate synthase (ACGS), EC 2.3.1.1
   Acetyl-CoA + L-Glutamate => N-Acetyl-L-glutamate + Coenzyme A + H+  (cytosol)
   Genes: WP_002508868.1

3. Acetylglutamate kinase (ACGK), EC 2.7.2.8
   N-Acetyl-L-glutamate + ATP => N-Acetyl-L-glutamyl 5-phosphate + ADP  (cytosol)
   Genes: argB [WP_031266779_1]

4. N-acetyl-g-glutamyl-phosphate reductase (AGPR), EC 1.2.1.38
   N-Acetyl-L-glutamate 5-semialdehyde + Nicotinamide adenine dinucleotide phosphate + Phosphate <=> N-Acetyl-L-glutamyl 5-phosphate + H+ + Nicotinamide adenine dinucleotide phosphate - reduced  (cytosol)
   Genes: WP_002508869.1

5. Acetylornithine transaminase (ACOTA), EC 2.6.1.11
   N2-Acetyl-L-ornithine + 2-Oxoglutarate <=> N-Acetyl-L-glutamate 5-semialdehyde + L-Glutamate  (cytosol)
   Genes: WP_002508870.1

6. Succinate-semialdehyde dehydrogenase (NAD) (SSALx), EC 1.2.1.24
   H2O + Nicotinamide adenine dinucleotide + Succinic semialdehyde => 2 H+ + Nicotinamide adenine dinucleotide - reduced + Succinate  (cytosol)
   Genes: WP_002509553.1

7. Succinate-semialdehyde dehydrogenase (NADP) (SSALy), EC 1.2.1.79
   H2O + Nicotinamide adenine dinucleotide phosphate + Succinic semialdehyde => 2 H+ + Nicotinamide adenine dinucleotide phosphate - reduced + Succinate  (cytosol)
   Genes: WP_002509870.1 or MUA37_RS03930 [WP_002510330_1]

8. Acetylornithine deacetylase (ACODA), EC 3.5.1.16
   N2-Acetyl-L-ornithine + H2O => Acetate + Ornithine  (cytosol)

9. Ornithine carbamoyltransferase (OCBT), EC 2.1.3.3
   Carbamoyl phosphate + Ornithine <=> L-Citrulline + H+ + Phosphate  (cytosol)
   Genes: WP_083848122.1

10. Argininosuccinate synthase (ARGSS), EC 6.3.4.5
   L-Aspartate + ATP + L-Citrulline => AMP + N(omega)-(L-Arginino)succinate + H+ + Diphosphate  (cytosol)
   Genes: MUA37_RS09625 [WP_002509340_1]

11. Argininosuccinate lyase (ARGSL), EC 4.3.2.1
   N(omega)-(L-Arginino)succinate <=> L-Arginine + Fumarate  (cytosol)
   Genes: WP_002509341.1

12. Arginine decarboxylase (ARGDC), EC 4.1.1.19
   L-Arginine + H+ => Agmatine + CO2  (cytosol)
   Genes: WP_002509782.1

13. Agmatinase (AGMT), EC 3.5.3.11
   Agmatine + H2O => Putrescine + Urea  (cytosol)
   Genes: WP_002509498.1 or speB [WP_002509517_1] or rocF [WP_002510343_1] or WP_002510667.1

14. Putrescine Transaminase (PTRCTA), EC 2.6.1.82
   2-Oxoglutarate + Putrescine => 4-Aminobutanal + L-Glutamate  (cytosol)

15. Ornithine cyclodeaminase (ORNCD), EC 4.3.1.12
   Ornithine => Ammonium + L-Proline  (cytosol)
   Genes: WP_002509469.1 or WP_002510740.1

16. Proline dehydrogenase (PROD2), EC 1.5.99.8
   Flavin adenine dinucleotide oxidized + L-Proline => 1-Pyrroline-5-carboxylate + Flavin adenine dinucleotide reduced + H+  (cytosol)
   Genes: MUA37_RS05380 [WP_002510581_1]

17. 1-pyrroline-5-carboxylate dehydrogenase (P5CD), EC 1.5.1.12
   1-Pyrroline-5-carboxylate + 2 H2O + Nicotinamide adenine dinucleotide => L-Glutamate + H+ + Nicotinamide adenine dinucleotide - reduced  (cytosol)
   Genes: pruA [WP_002508792_1]

18. Pyrroline-5-carboxylate reductase (P5CR), EC 1.5.1.2
   1-Pyrroline-5-carboxylate + 2 H+ + Nicotinamide adenine dinucleotide phosphate - reduced => Nicotinamide adenine dinucleotide phosphate + L-Proline  (cytosol)
   Genes: WP_002511209.1

19. Ornithine Decarboxylase (ORNDC), EC 4.1.1.17
   H+ + Ornithine => CO2 + Putrescine  (cytosol)
   Genes: WP_002509782.1

20. Ornithine transaminase (ORNTA), EC 2.6.1.13
   2-Oxoglutarate + Ornithine => L-Glutamate + L-Glutamate 5-semialdehyde  (cytosol)
   Genes: WP_002509344.1

21. L-glutamate 5-semialdehyde dehydratase (spontaneous) (G5SADs)
   L-Glutamate 5-semialdehyde => 1-Pyrroline-5-carboxylate + H+ + H2O  (cytosol)
   Genes: none (spontaneous)

22. Carbamoyl-phosphate synthase (glutamine-hydrolysing) (CBPS), EC 6.3.5.5
   2 ATP + L-Glutamine + H2O + Bicarbonate => 2 ADP + Carbamoyl phosphate + L-Glutamate + 2 H+ + Phosphate  (cytosol)
   Genes: MUA37_RS08485 [WP_002510928_1] and WP_002510929.1